Model Exported from COBRA Toolbox (hongzhonglu/yeast_GEM_multi_omics_analysis): Phenylalanine, tyrosine and tryptophan biosynthesis
Organism: Saccharomyces cerevisiae S288C
21 reactions and 14 genes.

reaction | equation | compartment | EC | gene rule | PMID
2-deoxy-D-arabino-heptulosonate 7-phosphate synthetase | D-erythrose 4-phosphate + H2O + phosphoenolpyruvate => 7-phospho-2-dehydro-3-deoxy-D-arabino-heptonic acid + phosphate | cytoplasm | - | ARO3 or ARO4 | -
3-deoxy-D-arabino-heptulosonate 7-phosphate synthetase | D-erythrose 4-phosphate + H2O + phosphoenolpyruvate => 7-phospho-2-dehydro-3-deoxy-D-arabino-heptonic acid + phosphate | cytoplasm | - | ARO4 or ARO3 | -
3-dehydroquinate synthase | 7-phospho-2-dehydro-3-deoxy-D-arabino-heptonic acid => 3-dehydroquinate + phosphate | cytoplasm | - | ARO1 | -
3-dehydroquinate dehydratase | 3-dehydroquinate => 3-dehydroshikimate + H2O | cytoplasm | - | ARO1 | -
shikimate dehydrogenase | 3-dehydroshikimate + H+ + NADPH => NADP(+) + shikimate | cytoplasm | - | ARO1 | -
prephenate dehydrogenase (NADP) | NADP(+) + prephenate => 3-(4-hydroxyphenyl)pyruvate + CO2 + NADPH | cytoplasm | - | TYR1 | -
tyrosine transaminase | 3-(4-hydroxyphenyl)pyruvate + L-alanine <=> L-tyrosine + pyruvate | cytoplasm | - | ARO9 | -
phenylalanine transaminase | L-phenylalanine + pyruvate <=> keto-phenylpyruvate + L-alanine | cytoplasm | - | ARO9 | -
phenylalanine transaminase | 2-oxoglutarate + L-phenylalanine <=> keto-phenylpyruvate + L-glutamate | cytoplasm | - | ARO8 | -
tryptophan transaminase | keto-phenylpyruvate + L-tryptophan => indole-3-pyruvate + L-phenylalanine | cytoplasm | - | ARO9 | -
shikimate kinase | ATP + shikimate => 3-phosphoshikimic acid + ADP + H+ | cytoplasm | - | ARO1 | -
3-phosphoshikimate 1-carboxyvinyltransferase | 3-phosphoshikimic acid + phosphoenolpyruvate => 5-O-(1-carboxyvinyl)-3-phosphoshikimic acid + phosphate | cytoplasm | - | ARO1 | -
chorismate synthase | 5-O-(1-carboxyvinyl)-3-phosphoshikimic acid => chorismate + phosphate | cytoplasm | - | ARO2 | -
anthranilate synthase | chorismate + L-glutamine => anthranilate + H+ + L-glutamate + pyruvate | cytoplasm | - | TRP2 and TRP3 | -
anthranilate phosphoribosyltransferase | anthranilate + PRPP => diphosphate + N-(5-phospho-beta-D-ribosyl)anthranilate | cytoplasm | - | TRP4 | -
phosphoribosylanthranilate isomerase | N-(5-phospho-beta-D-ribosyl)anthranilate => 1-(2-carboxyphenylamino)-1-deoxy-D-ribulose 5-phosphate | cytoplasm | - | TRP1 | -
indole-3-glycerol-phosphate synthase | 1-(2-carboxyphenylamino)-1-deoxy-D-ribulose 5-phosphate + H+ => 1-C-(indol-3-yl)glycerol 3-phosphate + CO2 + H2O | cytoplasm | - | TRP3 | -
tryptophan synthase (indoleglycerol phosphate) | 1-C-(indol-3-yl)glycerol 3-phosphate + L-serine => glyceraldehyde 3-phosphate + H2O + L-tryptophan | cytoplasm | - | TRP5 | -
tryptophan transaminase | 2-oxoglutarate + L-tryptophan => indole-3-pyruvate + L-glutamate | cytoplasm | - | ARO8 | -
chorismate mutase | chorismate => prephenate | cytoplasm | - | ARO7 | -
prephenate dehydratase | H+ + prephenate => CO2 + H2O + keto-phenylpyruvate | cytoplasm | - | PHA2 | -